# Peroxisome - Erythrobacter sp. KY5
KEGG pathway erk04146
Organism: Erythrobacter sp. KY5 (Prokaryotes > Bacteria > Alphaproteobacteria > Erythrobacter)
The steps and any description are KEGG's general ones. This genome's genes are matched to them by orthology.
Only part of this genome's gene assignments is listed here.
Class: Cellular Processes > Transport and catabolism

## Genes
- CD351_11600: isocitrate dehydrogenase (NADP(+)) [K00031; EC 1.1.1.42]
- CD351_04660: FAD-dependent oxidoreductase [K00273; EC 1.4.3.3]
- CD351_08300: phytanoyl-CoA dioxygenase [K00477; EC 1.14.11.18]
- CD351_07515: hydroxymethylglutaryl-CoA lyase [K01640; EC 4.1.3.4]
- CD351_00460: carnitine dehydratase [K01796; EC 5.1.99.4]
- CD351_01875: dicarboxylate--CoA ligase PimA [K01897; EC 6.2.1.3]
- CD351_02265: long-chain fatty acid--CoA ligase [K01897; EC 6.2.1.3]
- CD351_12420: NADH pyrophosphatase [K03426; EC 3.6.1.22]
- CD351_07015: superoxide dismutase [Fe] [K04564; EC 1.15.1.1]
